Path2Models BMID000000140911: Caprolactam degradation
Organism: Haloarcula hispanica (strain ATCC 33960 / DSM 4426 / JCM 8911 / NBRC 102182 / NCIMB 2187 / VKM B-1755)
1 reaction and 8 genes.
The model assigns no subsystems; reactions are grouped by the KEGG pathway of their KEGG reaction, so a group may be only a fragment of its pathway. Arrows are two-way because the pipeline did not curate directions.

reaction | equation | compartment | EC | gene rule | PMID
MNXR60328_i: (S)-3-hydroxyacyl-CoA:NAD+ oxidoreductase | H(+) + NADH(2-) + 3-oxoadipyl-CoA(5-) <-> 3-hydroxyadipyl-CoA + NAD(+) | intracellular | 1.1.1.157, 1.1.1.35 | HAH_RS04900 [HAH_1008] or HAH_RS06895 [HAH_1418] or HAH_RS16775 [HAH_4353] or MetaCyc_GIY3_1007_MONOMER or MetaCyc_GIY3_1416_MONOMER or MetaCyc_GIY3_1685_MONOMER or MetaCyc_GIY3_2483_MONOMER or MetaCyc_GIY3_3452_MONOMER | -